Salmonella_4 (cgj-tang/MAMBO_MCMC_run): Riboflavin metabolism
Organism: an organism or community that the file does not name
8 reactions and 6 genes.
The model file names no subsystems; reactions are grouped by the subsystem or pathway that their identifiers have in BiGG, VMH, KEGG or MetaCyc, so a group may be only a fragment of its pathway.

- NADP + 5-Amino-6--5-phosphoribitylaminouracil <-> NADPH + H+ + 5-Amino-6--5-phosphoribosylaminouracil in the cytosol_0. 5-amino-6-(5-phosphoribitylamino)uracil:NADP+ 1'-oxidoreductase (EC 1.1.1.193), encoded by kb|g.1630.peg.73.
- 3 H2O + GTP -> PPi + Formate + H+ + 2,5-Diamino-6-(5'-phosphoribosylamino)-4-pyrimidineone in the cytosol_0. GTP 7,8-8,9-dihydrolase (pyrophosphate-forming) (EC 3.5.4.25), encoded by kb|g.1630.peg.4007.
- H2O + H+ + 2,5-Diamino-6-(5'-phosphoribosylamino)-4-pyrimidineone -> NH3 + 5-Amino-6--5-phosphoribosylaminouracil in the cytosol_0. 2,5-Diamino-6-hydroxy-4-(5-phosphoribosylamino)-pyrimidine (EC 3.5.4.26), encoded by (kb|g.1630.peg.73) and (kb|g.1630.peg.73).
- D-Ribulose5-phosphate -> Formate + H+ + 3-4-dihydroxy-2-butanone4-phosphate in the cytosol_0. 3,4-Dihydroxy-2-butanone 4-phosphate synthase (EC 4.1.99.12), encoded by (kb|g.1630.peg.4007) and (kb|g.1630.peg.2586).
- 4--1-D-Ribitylamino-5-aminouracil + 3-4-dihydroxy-2-butanone4-phosphate <-> 2 H2O + Phosphate + H+ + 6-7-Dimethyl-8--1-D-ribityllumazine in the cytosol_0. 6,7-Dimethyl-8-(1-D-ribityl)lumazine:6,7-dimethyl-8-(1-D-ribityl) (EC 2.5.1.78), encoded by kb|g.1630.peg.60.
- 2 6-7-Dimethyl-8--1-D-ribityllumazine -> Riboflavin + 4--1-D-Ribitylamino-5-aminouracil in the cytosol_0. 6,7-Dimethyl-8-(1-D-ribityl)lumazine:6,7-dimethyl-8-(1-D-ribityl) (EC 2.5.1.9), encoded by kb|g.1630.peg.3128.
- ATP + Riboflavin <-> ADP + FMN in the cytosol_0. ATP:riboflavin 5'-phosphotransferase (EC 2.7.1.26), encoded by (kb|g.1630.peg.1253) and (kb|g.1630.peg.1253).
- ATP + FMN -> PPi + FAD in the cytosol_0. ATP:FMN adenylyltransferase (EC 2.7.7.2), encoded by (kb|g.1630.peg.1253) and (kb|g.1630.peg.1253).

Genes: kb|g.1630.peg.3128, kb|g.1630.peg.73, kb|g.1630.peg.1253, kb|g.1630.peg.4007, kb|g.1630.peg.60, kb|g.1630.peg.2586